Pathway: Glycine, serine and threonine metabolism - Pseudomonas simiae PICF7
KEGG pathway pff00260
Organism: Pseudomonas simiae PICF7 (Prokaryotes > Bacteria > other Gammaproteobacteria > Pseudomonas)
Derived from the reference map by orthology, which does not show that the pathway is active here.
Only part of this genome's gene assignments is listed here.
Class: Metabolism > Amino acid metabolism

## Betaine degradation, bacteria, betaine => pyruvate (module M00975, complete in this genome)
Step 1: Betaine => N,N-Dimethylglycine. Reaction R13016.
Step 2: N,N-Dimethylglycine => Sarcosine. Reaction R01564 or R01565 or R13028.
Step 3: Sarcosine => Glycine. Sarcosine + H2O + Oxygen <=> Glycine + Formaldehyde + Hydrogen peroxide (R00610, EC 1.5.3.1). Catalysed by sarcosine oxidase, subunit alpha: PFLUOLIPICF710605; sarcosine oxidase, subunit beta: PFLUOLIPICF710595; sarcosine oxidase, subunit gamma: PFLUOLIPICF710610. Alternatively: Sarcosine + Tetrahydrofolate + Oxygen <=> Glycine + 5,10-Methylenetetrahydrofolate + Hydrogen peroxide (R12967, EC 1.5.3.24). Catalysed by sarcosine oxidase, subunit alpha: PFLUOLIPICF710605; sarcosine oxidase, subunit beta: PFLUOLIPICF710595; sarcosine oxidase, subunit gamma: PFLUOLIPICF710610.
Step 4: Glycine <=> L-Serine. Reaction R00945.
Step 5: L-Serine => Pyruvate. L-Serine <=> Pyruvate + Ammonia (R00220, EC 4.3.1.17, 4.3.1.19). Catalysed by L-serine dehydratase: PFLUOLIPICF703160, PFLUOLIPICF714185; threonine dehydratase: PFLUOLIPICF709780, PFLUOLIPICF724730.

## Glycine cleavage system (module M00621, partly present)
Step 1: Glycine + Lipoylprotein => [Protein]-S8-aminomethyldihydrolipoyllysine + CO2. Reaction R03425.
Step 2: [Protein]-S8-aminomethyldihydrolipoyllysine + Tetrahydrofolate <=> Dihydrolipoylprotein + 5,10-Methylenetetrahydrofolate + Ammonia (R04125, EC 2.1.2.10). Catalysed by glycine cleavage system T protein (aminomethyltransferase): gcvT (PFLUOLIPICF714180).
Step 3: Dihydrolipoylprotein => Lipoylprotein. Dihydrolipoylprotein + NAD+ <=> Lipoylprotein + NADH + H+ (R03815, EC 1.8.1.4). Catalysed by dihydrolipoyl dehydrogenase: PFLUOLIPICF718795, PFLUOLIPICF727955.
Step 4: From the substrate of step 2: Glycine + Tetrahydrofolate => Ammonia + 5,10-Methylenetetrahydrofolate. Glycine + Tetrahydrofolate + NAD+ <=> 5,10-Methylenetetrahydrofolate + Ammonia + CO2 + NADH + H+ (R01221, EC 1.4.1.27). Catalysed by dihydrolipoyl dehydrogenase: PFLUOLIPICF718795, PFLUOLIPICF727955; glycine cleavage system T protein (aminomethyltransferase): gcvT.

## Further reactions
* L-Aspartate 4-semialdehyde => L-2,4-Diaminobutanoate. L-Glutamate + L-Aspartate 4-semialdehyde <=> 2-Oxoglutarate + L-2,4-Diaminobutanoate (R06977, EC 2.6.1.76). Catalysed by diaminobutyrate-2-oxoglutarate transaminase: PFLUOLIPICF716830.
* L-Homoserine => O-Phospho-L-homoserine. ATP + L-Homoserine <=> ADP + O-Phospho-L-homoserine (R01771, EC 2.7.1.39). Catalysed by phosphoserine / homoserine phosphotransferase: thrH (PFLUOLIPICF715435).
* O-Phospho-L-homoserine => L-Threonine. O-Phospho-L-homoserine + H2O <=> L-Threonine + Orthophosphate (R01466, EC 4.2.3.1). Catalysed by threonine synthase: PFLUOLIPICF723570.
* O-Phospho-L-serine => L-Serine. O-Phospho-L-serine + H2O <=> L-Serine + Orthophosphate (R00582, EC 3.1.3.3). Catalysed by phosphoserine / homoserine phosphotransferase: thrH.
* L-Allothreonine => L-2-Amino-3-oxobutanoic acid. L-Allothreonine + NADP+ <=> L-2-Amino-3-oxobutanoic acid + NADPH + H+ (R10851, EC 1.1.1.381). Catalysed by 3-hydroxy acid dehydrogenase / malonic semialdehyde reductase: PFLUOLIPICF705570.
* Glycine => N,N-Dimethylglycine. 2 S-Adenosyl-L-methionine + Glycine <=> 2 S-Adenosyl-L-homocysteine + N,N-Dimethylglycine (R10060, EC 2.1.1.156). Catalysed by glycine/sarcosine N-methyltransferase: PFLUOLIPICF727140.
* L-Threonine => 2-Oxobutanoate. L-Threonine <=> 2-Oxobutanoate + Ammonia (R00996, EC 4.3.1.19). Catalysed by threonine dehydratase: PFLUOLIPICF709780, PFLUOLIPICF724730.
* L-Serine <=> D-Serine (R00589, EC 5.1.1.10). Catalysed by amino-acid racemase: PFLUOLIPICF722725.
* L-Serine => L-Tryptophan. L-Serine + Indoleglycerol phosphate <=> L-Tryptophan + D-Glyceraldehyde 3-phosphate + H2O (R02722, EC 4.2.1.20). Catalysed by tryptophan synthase alpha chain: trpA (PFLUOLIPICF708070).
* D-Glycerate <=> Hydroxypyruvate. D-Glycerate + NAD+ <=> Hydroxypyruvate + NADH + H+ (R01388, EC 1.1.1.29, 1.1.1.81). Catalysed by glycerate dehydrogenase: PFLUOLIPICF703705; glyoxylate/hydroxypyruvate/2-ketogluconate reductase: PFLUOLIPICF703505.
* D-Glycerate <=> Hydroxypyruvate. D-Glycerate + NADP+ <=> Hydroxypyruvate + NADPH + H+ (R01392, EC 1.1.1.79, 1.1.1.81). Catalysed by glyoxylate/hydroxypyruvate/2-ketogluconate reductase: PFLUOLIPICF703505.
* D-Glycerate => 2-Phospho-D-glycerate. D-Glycerate + ATP <=> 2-Phospho-D-glycerate + ADP (R08572, EC 2.7.1.165). Catalysed by glycerate 2-kinase: PFLUOLIPICF722695.
* 2-Phospho-D-glycerate <=> 3-Phospho-D-glycerate (R01518, EC 5.4.2.12). Catalysed by 2,3-bisphosphoglycerate-independent phosphoglycerate mutase: PFLUOLIPICF706635.

## Modules complete in this genome
* Betaine degradation, bacteria, betaine => pyruvate (M00975)
